A KEGG organism pathway
Organism: Afipia carboxidovorans OM5 (Mississippi) (Prokaryotes > Bacteria > Alphaproteobacteria > Afipia)
Genes are placed on KEGG's reference pathway by orthology. The organism may not use every step.

Reaction sequence 1:
Step 1: UDP-glucose => UDP-glucuronate. UDP-glucose + H2O + 2 NAD+ <=> UDP-glucuronate + 2 NADH + 2 H+ (R00286, EC 1.1.1.22). Catalysed by UDPglucose 6-dehydrogenase: OCAR_7565, OCAR_6122.
Step 2: UDP-glucuronate <=> UDP-D-galacturonate (R01385, EC 5.1.3.6). Catalysed by UDP-glucuronate 4-epimerase: OCAR_5337.

Further reactions:
D-Glucuronolactone <=> D-Glucarate. D-Glucuronolactone + NAD+ + 2 H2O <=> D-Glucarate + NADH + H+ (R02957, EC 1.2.1.3). Catalysed by aldehyde dehydrogenase (NAD+): OCAR_5100.
2,5-Dioxopentanoate <=> 2-Oxoglutarate. 2,5-Dioxopentanoate + NADP+ + H2O <=> 2-Oxoglutarate + NADPH + H+ (R00264, EC 1.2.1.3). Catalysed by aldehyde dehydrogenase (NAD+): OCAR_5100.

This pathway is Ascorbate and aldarate metabolism - Afipia carboxidovorans OM5 (Mississippi).
KEGG pathway oca00053
Class: Metabolism > Carbohydrate metabolism

Modules complete in this genome:
UDP-GlcA/GalA biosynthesis, UDP-Glc => UDP-GlcA => UDP-GalA (M00999)
